Pathway: Sulfur relay system - Diaphorobacter sp. MNS-0
KEGG pathway dim04122
Organism: Diaphorobacter sp. MNS-0 (Prokaryotes > Bacteria > Betaproteobacteria > Diaphorobacter)
The steps and any description are KEGG's general ones. This genome's genes are matched to them by orthology.
Only part of this genome's gene assignments is listed here.
Class: Genetic Information Processing > Folding, sorting and degradation

Ubiquitin and ubiquitin-like proteins (Ubls) are signalling messengers that control many cellular functions, such as cell proliferation, apoptosis, and DNA repair. It is suggested that Ub-protein modification evolved from prokaryotic sulfurtransfer systems. Molybdenum cofactor (Moco) and thiamin are sulfur-containing cofactors whose biosynthesis includes a key sulfur transfer step that uses unique sulfur carrier proteins, MoaD and ThiS. Ubiquitin, MoaD, and ThiS are all structurally related proteins whose C-termini are activated through adenylation by homologous E1-like enzymes. s2T biosynthesis may share similar chemistry with Moco and thiamin synthesis. In Saccharomyces cerevisiae, Urm1 and Uba4 function as part of a ubl protein conjugation system, though they have sequence homology to bacterial sulfur-transfer enzymes and the ability to function in sulfur transfer.

Interactions and regulation (reference wiring, genes placed by orthology)
  K2L43_09020 [iscS] activates K2L43_05310 [TST].
  moaD binds moeB.
  moaD activates moaE.
  K2L43_09020 [iscS] activates moeB.

Genes
  mnmA (K2L43_18140): tRNA-uridine 2-sulfurtransferase [K00566; EC 2.8.1.13]
  K2L43_05310: sulfurtransferase [K01011; EC 2.8.1.1, 2.8.1.2]
  thiS (K2L43_10740): sulfur carrier protein [K03154]
  moaE (K2L43_13655): molybdopterin synthase catalytic subunit [K03635; EC 2.8.1.12]
  moaD (K2L43_13675): sulfur-carrier protein [K03636]
  moaC (K2L43_17980): cyclic pyranopterin monophosphate synthase [K03637; EC 4.6.1.17]
  moaA (K2L43_10900): GTP 3',8-cyclase [K03639; EC 4.1.99.22]
  mog (K2L43_05400): molybdopterin adenylyltransferase [K03831; EC 2.7.7.75]
  K2L43_09020: IscS subfamily cysteine desulfurase [K04487; EC 2.8.1.7]
  moeB (K2L43_15130): molybdopterin-synthase adenylyltransferase [K21029; EC 2.7.7.80]
